MetaCyc:4-aminobutanoate degradation I in an organism or community that the file does not name
Subsystem of Model Exported from COBRA Toolbox (emilpaulitz/PCM), a genome-scale metabolic model of an organism or community that the file does not name. It holds 3 reactions.

1. succinate-semialdehyde:NAD+ oxidoreductase, EC 1.2.1.16, 1.2.1.24
   H2O, water + Succinate semialdehyde + NAD+ + 0.44695 prot_standard → NADH + Succinate + H+, proton  (chloroplast)
   Note: Evidence and GPR from Uniprot or BRENDA

2. 4-aminobutanoate:2-oxoglutarate aminotransferase, EC 2.6.1.19
   alpha-Ketoglutarate, 2-Oxoglutarate + H+, proton + 4-Aminobutanoate + 0.44695 prot_standard → Glutamate + Succinate semialdehyde  (chloroplast)
   Note: Evidence and GPR from Uniprot or BRENDA

3. 4-aminobutanoate:2-oxoglutarate aminotransferase (reversible), EC 2.6.1.19
   Glutamate + Succinate semialdehyde + 0.44695 prot_standard → alpha-Ketoglutarate, 2-Oxoglutarate + H+, proton + 4-Aminobutanoate  (chloroplast)
   Note: Evidence and GPR from Uniprot or BRENDA